Path2Models BMID000000142646: One carbon pool by folate
Organism: Rivularia sp. PCC 7116
19 reactions and 12 genes.
The model assigns no subsystems; reactions are grouped by the KEGG pathway of their KEGG reaction, so a group may be only a fragment of its pathway. Arrows are two-way because the pipeline did not curate directions.

- H(+) + (6R)-5,10-methylenetetrahydrofolate + dUMP + NADPH <=> dTMP + NADP(+) + (6S)-5,6,7,8-tetrahydrofolate in the intracellular. 5,10-methylenetetrahydrofolate,NADPH:dUMP C-methyltransferase (EC 2.1.1.148), encoded by Riv7116_5315. KEGG R06613.
- H(+) + (6R)-5,10-methylenetetrahydrofolate + NADPH <=> 5-methyltetrahydrofolate(2-) + NADP(+) in the intracellular. 5-methyltetrahydrofolate:NADP+ oxidoreductase (EC 1.5.1.20, 1.7.99.5), encoded by Riv7116_2780. KEGG R01224.
- L-methionine zwitterion + (6S)-5,6,7,8-tetrahydrofolate <=> homocysteine zwitterion + 5-methyltetrahydrofolate(2-) in the intracellular. 5-Methyltetrahydrofolate:L-homocysteine S-methyltransferase (EC 2.1.1.13, 2.1.1.14), encoded by Riv7116_1571. KEGG R00946.
- H(+) + NADH(2-) + (6R)-5,10-methylenetetrahydrofolate <=> 5-methyltetrahydrofolate(2-) + NAD(+) in the intracellular. 5-methyltetrahydrofolate:NAD+ oxidoreductase (EC 1.5.1.20), encoded by Riv7116_2780. KEGG R07168.
- 2 H(+) + 2 reduced ferredoxin + (6R)-5,10-methylenetetrahydrofolate <=> 2 oxidized ferredoxin + 5-methyltetrahydrofolate(2-) in the intracellular. 5-methyltetrahydrofolate:ferredoxin oxidoreductase (EC 1.5.7.1), encoded by Riv7116_2780. KEGG R01217.
- (6R)-5,10-methylenetetrahydrofolate + NAD(+) <=> NADH(2-) + (6R)-5,10-methenyltetrahydrofolate in the intracellular. 5,10-methylenetetrahydrofolate:NAD+ oxidoreductase (EC 1.5.1.15, 1.5.1.5), encoded by Riv7116_4468. KEGG R01218.
- H2O + N(1)-(5-phospho-D-ribosyl)glycinamide(1-) + (6R)-5,10-methenyltetrahydrofolate <=> 2 H(+) + N(2)-formyl-N(1)-(5-phospho-D-ribosyl)glycinamide(2-) + (6S)-5,6,7,8-tetrahydrofolate in the intracellular. R04326 (EC 2.1.2.2), encoded by Riv7116_3728 or Riv7116_6469. KEGG R04326.
- H(+) + N(2)-formyl-N(1)-(5-phospho-D-ribosyl)glycinamide(2-) + (6S)-5,6,7,8-tetrahydrofolate <=> 10-formyltetrahydrofolate(2-) + N(1)-(5-phospho-D-ribosyl)glycinamide(1-) in the intracellular. 10-Formyltetrahydrofolate:5'-phosphoribosylglycinamide formyltransferase (EC 2.1.2.2), encoded by Riv7116_3728 or Riv7116_6469 or Riv7116_4579. KEGG R04325.
- 10-formyltetrahydrofolate(2-) + 5-amino-1-(5-phospho-D-ribosyl)imidazole-4-carboxamide(2-) <=> 5-formamido-1-(5-phospho-D-ribosyl)imidazole-4-carboxamide(2-) + (6S)-5,6,7,8-tetrahydrofolate in the intracellular. 10-Formyltetrahydrofolate:5'-phosphoribosyl-5-amino-4-imidazolecarboxamide formyltransferase (EC 2.1.2.3), encoded by Riv7116_4579 or Riv7116_3728 or Riv7116_6469. KEGG R04560.
- (6R)-5,10-methylenetetrahydrofolate + H2O + glycine <=> L-serine + (6S)-5,6,7,8-tetrahydrofolate in the intracellular. 5,10-Methylenetetrahydrofolate:glycine hydroxymethyltransferase (EC 2.1.2.1), encoded by Riv7116_4195 or Riv7116_3512. KEGG R00945.
- NH4(+) + dihydrolipoylprotein + (6R)-5,10-methylenetetrahydrofolate <=> (6S)-5,6,7,8-tetrahydrofolate + S(8)-aminomethyldihydrolipoylprotein in the intracellular. S-aminomethyldihydrolipoylprotein:(6S)-tetrahydrofolate aminomethyltransferase (ammonia-forming) (EC 2.1.2.10), encoded by Riv7116_3512 or Riv7116_4195. KEGG R04125.
- H2O + 10-formyltetrahydrofolate(2-) <=> H(+) + formate + (6S)-5,6,7,8-tetrahydrofolate in the intracellular. 10-Formyltetrahydrofolate amidohydrolase (EC 3.5.1.10), encoded by Riv7116_4769. KEGG R00944.
- ATP + formate + (6S)-5,6,7,8-tetrahydrofolate <=> 10-formyltetrahydrofolate(2-) + ADP + phosphate in the intracellular. Formate:tetrahydrofolate ligase (ADP-forming) (EC 3.5.4.9, 6.3.4.3), encoded by Riv7116_3728 or Riv7116_4579 or Riv7116_6469. KEGG R00943.
- H2O + (6R)-5,10-methenyltetrahydrofolate <=> H(+) + 10-formyltetrahydrofolate(2-) in the intracellular. 5,10-Methenyltetrahydrofolate 5-hydrolase (decyclizing) (EC 3.5.4.9, 6.3.4.3), encoded by Riv7116_4468. KEGG R01655.
- (6S)-5,6,7,8-tetrahydrofolate + N-formylmethionyl-tRNA(fMet) <=> 10-formyltetrahydrofolate(2-) + Met-tRNA(Met) in the intracellular. 10-Formyltetrahydrofolate:L-methionyl-tRNA N-formyltransferase (EC 2.1.2.9), encoded by Riv7116_2531. KEGG R03940.
- D-alanine zwitterion + (6R)-5,10-methylenetetrahydrofolate + H2O <=> 2-methylserine zwitterion + (6S)-5,6,7,8-tetrahydrofolate in the intracellular. 5,10-Methylenetetrahydrofolate:D-alanine 2-hydroxymethyltransferase (EC 2.1.2.7), encoded by Riv7116_3512 or Riv7116_4195. KEGG R01225.
- (6R)-5,10-methylenetetrahydrofolate + NADP(+) <=> (6R)-5,10-methenyltetrahydrofolate + NADPH in the intracellular. 5,10-methylenetetrahydrofolate:NADP+ oxidoreductase (EC 1.5.1.5), encoded by Riv7116_4468. KEGG R01220.
- H(+) + ATP + 5-Formyltetrahydrofolate <=> H(+) + (6R)-5,10-methenyltetrahydrofolate + ADP + phosphate in the intracellular. 5-Formyltetrahydrofolate cyclo-ligase (ADP-forming) (EC 6.3.3.2), encoded by Riv7116_1130. KEGG R02301.
- H2O + (6R)-5,10-methenyltetrahydrofolate <=> H(+) + 5-Formyltetrahydrofolate in the intracellular. S-Aminomethyldihydrolipoylprotein:(6S)-tetrahydrofolate aminomethyltransferase (ammonia-forming) (EC 2.1.2.10), encoded by Riv7116_3512. KEGG R02300.

Genes: Riv7116_3728, Riv7116_6469, Riv7116_4579, Riv7116_5315, Riv7116_4195, Riv7116_3512, Riv7116_1571, Riv7116_4769, Riv7116_2780, Riv7116_4468, Riv7116_1130, Riv7116_2531